Glycerophospholipid metabolism in an organism that the file does not name (part 1 of 2)
Subsystem of ecMouseGEM (ecModels, model), a genome-scale metabolic model of an organism that the file does not name. It holds 396 reactions and 108 genes.

1. MA-R07601, EC 1.14.99.19
   1-alkyl-2-acylglycerophosphoethanolamine + H+ + NADPH + O2 => 2 H2O + NADP+ + O-1-alk-1-enyl-2-acyl-sn-glycero-3-phosphoethanolamine  (cytosol)

2. MA-R08522
   1-radyl-2-acyl-sn-glycero-3-phosphocholine + H2O => 1-alkyl-2-lysoglycerol-3-phosphocholine + H+ + fatty acid pool  (cytosol)

3. RE3378C, EC 1.14.14.1
   1-alkyl-2-lysoglycerol-3-phosphocholine + H2O => choline + H+ + 1-Alkyl-Sn-Glycerol 3-Phosphate  (cytosol)

4. RE3039C
   acetyl-CoA + 1-Alkyl-Sn-Glycerol 3-Phosphate => CoA + 1-Alkyl-2-Acetyl-Sn-Glycerol 3-Phosphate  (cytosol)

5. Alkylacetylglycerophosphatase, EC 3.1.3.59
   H2O + 1-Alkyl-2-Acetyl-Sn-Glycerol 3-Phosphate => 1-alkyl-2-acetyl-sn-glycerol + Pi  (cytosol)

6. Alkylacetylglycerophosphatase (reversible), EC 3.1.3.59
   1-alkyl-2-acetyl-sn-glycerol + Pi => H2O + 1-Alkyl-2-Acetyl-Sn-Glycerol 3-Phosphate  (cytosol)

7. RE3039C (reversible)
   CoA + 1-Alkyl-2-Acetyl-Sn-Glycerol 3-Phosphate => acetyl-CoA + 1-Alkyl-Sn-Glycerol 3-Phosphate  (cytosol)

8. (No1)
   acetyl-CoA + choline + 2.8461e-06 prot_Q03059 => acetylcholine + CoA  (cytosol)
   Genes: Chat

9. (arm)
   acetylcholine + H2O => pmet_MA-R00641  (cytosol)
   Genes: Ache or Bche

10. (No1)
   pmet_MA-R00641 + 1.1906e-07 prot_P21836 => acetate + choline + H+  (cytosol)
   Genes: Ache

11. (arm)
   ATP + choline => pmet_MA-R00636  (cytosol)
   Genes: Chka or Chkb

12. (No1)
   pmet_MA-R00636 + 3.6155e-06 prot_O54804 => ADP + H+ + phosphocholine  (cytosol)
   Genes: Chka

13. (arm)
   CTP + H+ + phosphocholine => pmet_MA-R00638  (cytosol)
   Genes: Pcyt1a or Pcyt1b

14. (No1)
   pmet_MA-R00638 + 8.3417e-06 prot_P49586 => CDP-choline + PPi  (cytosol)
   Genes: Pcyt1a

15. (arm)
   1,2-diacylglycerol-bile-PC pool + CDP-choline => pmet_MA-R00468  (cytosol)
   Genes: Cept1 or Chpt1

16. (No1)
   0.00017921 prot_Q8BGS7 + pmet_MA-R00468 => bile-PC pool + CMP + H+  (cytosol)
   Genes: Cept1

17. (No2)
   pmet_MA-R00468 + 0.00017921 prot_Q8C025 => bile-PC pool + CMP + H+  (cytosol)
   Genes: Chpt1

18. (arm)
   1,2-diacylglycerol-LD-PC pool + CDP-choline => pmet_MA-R00625  (cytosol)
   Genes: Cept1 or Chpt1

19. (No1)
   0.00017921 prot_Q8BGS7 + pmet_MA-R00625 => CMP + H+ + PC-LD pool  (cytosol)
   Genes: Cept1

20. (No1)
   PC-LD pool + serine + 0.00017921 prot_Q99LH2 => choline + PS-LD pool  (cytosol)
   Genes: Ptdss1

21. (No1)
   H+ + PS-LD pool + 2.7778e-05 prot_Q8BSF4 => CO2 + PE-LD pool  (cytosol)
   Genes: Pisd

22. (No1)
   PE-LD pool + serine + 0.00017921 prot_Q9Z1X2 => ethanolamine + PS-LD pool  (cytosol)
   Genes: Ptdss2

23. MA-R00647, EC 4.3.1.7
   ethanolamine => acetaldehyde + H+ + NH3  (cytosol)

24. (arm)
   ATP + ethanolamine => pmet_MA-R00648  (cytosol)
   Genes: Chka or Chkb or Etnk1 or Etnk2

25. (No1)
   5.1071e-06 prot_O54804 + pmet_MA-R00648 => ADP + ethanolamine-phosphate + H+  (cytosol)
   Genes: Chka

26. (No1)
   ethanolamine-phosphate + H2O + 0.00012237 prot_Q8R2H9 => ethanolamine + Pi  (cytosol)
   Genes: Phospho1

27. (No1)
   CTP + ethanolamine-phosphate + H+ + 0.0011111 prot_Q922E4 => CDP-ethanolamine + PPi  (cytosol)
   Genes: Pcyt2

28. (arm)
   1,2-diacylglycerol-LD-PE pool + CDP-ethanolamine => pmet_MA-R00614  (cytosol)
   Genes: Cept1 or Selenoi

29. (No1)
   0.00017921 prot_Q8BGS7 + pmet_MA-R00614 => CMP + H+ + PE-LD pool  (cytosol)
   Genes: Cept1

30. (arm)
   H2O + PE-LD pool => pmet_MA-R00642  (cytosol)
   Genes: Pld1 or Pld2 or Pld3 or Pld4

31. (No1)
   0.00029869 prot_Q9Z280 + pmet_MA-R00642 => ethanolamine + H+ + phosphatidate-LD-PE pool  (cytosol)
   Genes: Pld1

32. (arm)
   H2O + phosphatidate-LD-PE pool => pmet_MA-R00598  (cytosol)
   Genes: Lpin1 or Lpin2 or Lpin3 or Plpp1 or Plpp2 or Plpp3 or Plpp4 or Plpp5 or Plppr2 or Plppr3 or Plppr4

33. (No1)
   7.8468e-07 prot_Q91ZP3 + pmet_MA-R00598 => 1,2-diacylglycerol-LD-PE pool + Pi  (cytosol)
   Genes: Lpin1

34. (No2)
   7.8468e-07 prot_Q99PI5 + pmet_MA-R00598 => 1,2-diacylglycerol-LD-PE pool + Pi  (cytosol)
   Genes: Lpin2

35. (No3)
   7.8468e-07 prot_Q99PI4 + pmet_MA-R00598 => 1,2-diacylglycerol-LD-PE pool + Pi  (cytosol)
   Genes: Lpin3

36. (No4)
   7.8468e-07 prot_Q61469 + pmet_MA-R00598 => 1,2-diacylglycerol-LD-PE pool + Pi  (cytosol)
   Genes: Plpp1

37. (No5)
   7.8468e-07 prot_Q9DAX2 + pmet_MA-R00598 => 1,2-diacylglycerol-LD-PE pool + Pi  (cytosol)
   Genes: Plpp2

38. (No6)
   7.8468e-07 prot_Q99JY8 + pmet_MA-R00598 => 1,2-diacylglycerol-LD-PE pool + Pi  (cytosol)
   Genes: Plpp3

39. (No7)
   7.8468e-07 prot_Q0VBU9 + pmet_MA-R00598 => 1,2-diacylglycerol-LD-PE pool + Pi  (cytosol)
   Genes: Plpp4

40. (No8)
   7.8468e-07 prot_Q3UMZ3 + pmet_MA-R00598 => 1,2-diacylglycerol-LD-PE pool + Pi  (cytosol)
   Genes: Plpp5

41. (No9)
   7.8468e-07 prot_Q8VCY8 + pmet_MA-R00598 => 1,2-diacylglycerol-LD-PE pool + Pi  (cytosol)
   Genes: Plppr2

42. (No10)
   7.8468e-07 prot_Q7TPB0 + pmet_MA-R00598 => 1,2-diacylglycerol-LD-PE pool + Pi  (cytosol)
   Genes: Plppr3

43. (No11)
   0.00023148 prot_Q7TME0 + pmet_MA-R00598 => 1,2-diacylglycerol-LD-PE pool + Pi  (cytosol)
   Genes: Plppr4

44. (No2)
   0.00029869 prot_P97813 + pmet_MA-R00642 => ethanolamine + H+ + phosphatidate-LD-PE pool  (cytosol)
   Genes: Pld2

45. (No3)
   1.1906e-07 prot_O35405 + pmet_MA-R00642 => ethanolamine + H+ + phosphatidate-LD-PE pool  (cytosol)
   Genes: Pld3

46. (No4)
   1.1906e-07 prot_Q8BG07 + pmet_MA-R00642 => ethanolamine + H+ + phosphatidate-LD-PE pool  (cytosol)
   Genes: Pld4

47. (arm)
   H2O + PE-LD pool => pmet_MA-R00643  (cytosol)
   Genes: Jmjd7 or Pla2g10 or Pla2g12a or Pla2g12b or Pla2g1b or Pla2g2a or Pla2g2c or Pla2g2d or Pla2g2e or Pla2g2f or Pla2g3 or Pla2g4a or Pla2g4b or Pla2g4c or Pla2g4d or Pla2g4e or Pla2g4f or Pla2g5 or Pla2g6 or Plaat3 or Plb1

48. (No1)
   8.3417e-09 prot_P0C872 + pmet_MA-R00643 => 1-acyl-PE pool + H+ + fatty acid pool  (cytosol)
   Genes: Jmjd7

49. (arm)
   1-acyl-PE pool + acyl-CoA pool => pmet_MA-R00644  (cytosol)
   Genes: Lpcat1 or Lpcat2 or Lpcat3 or Lpcat4

50. (No1)
   2.8461e-06 prot_Q3TFD2 + pmet_MA-R00644 => CoA + PE-LD pool  (cytosol)
   Genes: Lpcat1

51. (No1)
   PE-LD pool + SAM + 0.011574 prot_Q61907 => H+ + PE-NME-LD pool + SAH  (cytosol)
   Genes: Pemt

52. (No1)
   PE-NME-LD pool + SAM + 0.011574 prot_Q61907 => H+ + PPE-NME2-LD pool + SAH  (cytosol)
   Genes: Pemt

53. (No1)
   PPE-NME2-LD pool + SAM + 0.011574 prot_Q61907 => H+ + PC-LD pool + SAH  (cytosol)
   Genes: Pemt

54. (arm)
   H2O + PC-LD pool => pmet_MA-R00629  (cytosol)
   Genes: Pld1 or Pld2 or Pld3 or Pld4 or Pld6

55. (No1)
   pmet_MA-R00629 + 0.00029869 prot_Q9Z280 => choline + H+ + phosphatidate-LD-PC pool  (cytosol)
   Genes: Pld1

56. (arm)
   H2O + phosphatidate-LD-PC pool => pmet_MA-R00597  (cytosol)
   Genes: Lpin1 or Lpin2 or Lpin3 or Plpp1 or Plpp2 or Plpp3 or Plpp4 or Plpp5 or Plppr2 or Plppr3 or Plppr4

57. (No1)
   7.8468e-07 prot_Q91ZP3 + pmet_MA-R00597 => 1,2-diacylglycerol-LD-PC pool + Pi  (cytosol)
   Genes: Lpin1

58. (No2)
   7.8468e-07 prot_Q99PI5 + pmet_MA-R00597 => 1,2-diacylglycerol-LD-PC pool + Pi  (cytosol)
   Genes: Lpin2

59. (No3)
   7.8468e-07 prot_Q99PI4 + pmet_MA-R00597 => 1,2-diacylglycerol-LD-PC pool + Pi  (cytosol)
   Genes: Lpin3

60. (No4)
   7.8468e-07 prot_Q61469 + pmet_MA-R00597 => 1,2-diacylglycerol-LD-PC pool + Pi  (cytosol)
   Genes: Plpp1

61. (No5)
   7.8468e-07 prot_Q9DAX2 + pmet_MA-R00597 => 1,2-diacylglycerol-LD-PC pool + Pi  (cytosol)
   Genes: Plpp2

62. (No6)
   7.8468e-07 prot_Q99JY8 + pmet_MA-R00597 => 1,2-diacylglycerol-LD-PC pool + Pi  (cytosol)
   Genes: Plpp3

63. (No7)
   7.8468e-07 prot_Q0VBU9 + pmet_MA-R00597 => 1,2-diacylglycerol-LD-PC pool + Pi  (cytosol)
   Genes: Plpp4

64. (No8)
   7.8468e-07 prot_Q3UMZ3 + pmet_MA-R00597 => 1,2-diacylglycerol-LD-PC pool + Pi  (cytosol)
   Genes: Plpp5

65. (No9)
   7.8468e-07 prot_Q8VCY8 + pmet_MA-R00597 => 1,2-diacylglycerol-LD-PC pool + Pi  (cytosol)
   Genes: Plppr2

66. (No10)
   7.8468e-07 prot_Q7TPB0 + pmet_MA-R00597 => 1,2-diacylglycerol-LD-PC pool + Pi  (cytosol)
   Genes: Plppr3

67. (No11)
   0.00023148 prot_Q7TME0 + pmet_MA-R00597 => 1,2-diacylglycerol-LD-PC pool + Pi  (cytosol)
   Genes: Plppr4

68. (No2)
   pmet_MA-R00629 + 0.00029869 prot_P97813 => choline + H+ + phosphatidate-LD-PC pool  (cytosol)
   Genes: Pld2

69. (No3)
   pmet_MA-R00629 + 1.1906e-07 prot_O35405 => choline + H+ + phosphatidate-LD-PC pool  (cytosol)
   Genes: Pld3

70. (No4)
   pmet_MA-R00629 + 1.1906e-07 prot_Q8BG07 => choline + H+ + phosphatidate-LD-PC pool  (cytosol)
   Genes: Pld4

71. (No5)
   pmet_MA-R00629 + 1.1906e-07 prot_Q5SWZ9 => choline + H+ + phosphatidate-LD-PC pool  (cytosol)
   Genes: Pld6

72. (arm)
   H2O + PC-LD pool => pmet_MA-R00630  (cytosol)
   Genes: Jmjd7 or Pla2g10 or Pla2g12a or Pla2g12b or Pla2g1b or Pla2g2a or Pla2g2c or Pla2g2d or Pla2g2e or Pla2g2f or Pla2g3 or Pla2g4a or Pla2g4b or Pla2g4c or Pla2g4d or Pla2g4e or Pla2g4f or Pla2g5 or Pla2g6 or Plaat3 or Plb1

73. (No1)
   8.3417e-09 prot_P0C872 + pmet_MA-R00630 => 2-lysolecithin pool + H+ + fatty acid pool  (cytosol)
   Genes: Jmjd7

74. (arm)
   2-lysolecithin pool + acyl-CoA pool => pmet_MA-R00632  (cytosol)
   Genes: Lpcat1 or Lpcat2 or Lpcat3 or Lpcat4

75. (No1)
   2.8461e-06 prot_Q3TFD2 + pmet_MA-R00632 => CoA + PC-LD pool  (cytosol)
   Genes: Lpcat1

76. (No1)
   cholesterol + PC-LD pool + 7.5075e-06 prot_P16301 => 2-lysolecithin pool + cholesterol-ester pool  (cytosol)
   Genes: Lcat

77. (arm)
   2-lysolecithin pool + H2O => pmet_MA-R00633  (cytosol)
   Genes: Aspg or Clcf1 or Lypla1 or Lypla2 or Pla2g15 or Pla2g4a or Plb1 or Pnpla6 or Pnpla7 or Pnpla8

78. (No1)
   7.5075e-06 prot_A0JNU3 + pmet_MA-R00633 => H+ + sn-glycerol-3-PC + fatty acid pool  (cytosol)
   Genes: Aspg

79. (No1)
   H2O + sn-glycerol-3-PC + 2.9551e-07 prot_Q8C0L9 => choline + H+ + sn-glycerol-3-phosphate  (cytosol)
   Genes: Gpcpd1

80. (No1)
   sn-glycerol-3-phosphate [cytosol] + ubiquinone [mitochondria] + 1.292e-06 prot_Q64521 [cytosol] => DHAP [cytosol] + ubiquinol [mitochondria]
   Genes: Gpd2

81. (No1)
   DHAP + H+ + NADPH + 7.1225e-07 prot_P13707 => NADP+ + sn-glycerol-3-phosphate  (cytosol)
   Genes: Gpd1

82. (No1)
   FAD + sn-glycerol-3-phosphate + 1.292e-06 prot_Q64521 => DHAP + FADH2  (cytosol)
   Genes: Gpd2

83. (arm)
   DHAP + H+ + NADH => pmet_MA-R00479  (cytosol)
   Genes: Gpd1 or Gpd1l

84. (No1)
   7.1225e-07 prot_P13707 + pmet_MA-R00479 => NAD+ + sn-glycerol-3-phosphate  (cytosol)
   Genes: Gpd1

85. Phosphatidyl-CMP: Glycerophosphate Phosphatidyltransferase (No1)
   sn-glycerol-3-phosphate + CDP-diacylglycerol-CL pool + 0.00017921 prot_Q8BHF7 => CMP + H+ + PGP-CL pool  (cytosol)
   Genes: Pgs1

86. Phosphatidylglycerol Phosphate Phosphatase (Homo Sapiens) (No1)
   H2O + PGP-CL pool + 1.0767e-06 prot_Q66GT5 => Pi + PG-CL pool  (cytosol)
   Genes: Ptpmt1

87. Cardiolipin Synthase (Homo Sapiens) (No1)
   PG-CL pool + CDP-diacylglycerol-CL pool + 0.00017921 prot_Q80ZM8 => CL pool + CMP + H+  (cytosol)
   Genes: Crls1

88. (reversible) (No1)
   CMP + 2 H+ + sn-glycerol-3-phosphate + 1.2077e-05 prot_Q99KS6 => CDP-glycerol + H2O  (cytosol)
   Genes: Adprm

89. (No1)
   CDP-glycerol + H2O + 9.8853e-06 prot_Q99KS6 => CMP + 2 H+ + sn-glycerol-3-phosphate  (cytosol)
   Genes: Adprm

90. (No2)
   pmet_MA-R00479 + 7.1225e-07 prot_Q3ULJ0 => NAD+ + sn-glycerol-3-phosphate  (cytosol)
   Genes: Gpd1l

91. Alkaline Phosphatase (No1)
   DHAP + H2O + 1.2346e-07 prot_P09242 => Pi + glycerone  (cytosol)
   Genes: Alpl

92. (No1)
   H2O + sn-glycerol-3-PC + 4.2735e-06 prot_Q8BGN3 => glycerol + H+ + phosphocholine  (cytosol)
   Genes: Enpp6

93. (arm)
   ATP + glycerol => pmet_MA-R00450  (cytosol)
   Genes: Gk or Gk2 or Gk5

94. (No1)
   5.2214e-06 prot_P52792 + pmet_MA-R00450 => ADP + H+ + sn-glycerol-3-phosphate  (cytosol)
   Genes: Gk

95. (No2)
   5.2214e-06 prot_Q9WU65 + pmet_MA-R00450 => ADP + H+ + sn-glycerol-3-phosphate  (cytosol)
   Genes: Gk2

96. (No3)
   5.2214e-06 prot_Q8BX05 + pmet_MA-R00450 => ADP + H+ + sn-glycerol-3-phosphate  (cytosol)
   Genes: Gk5

97. (No1)
   H2O + phosphocholine + 0.00014029 prot_Q8R2H9 => choline + Pi  (cytosol)
   Genes: Phospho1

98. Glycerophosphocholine Phosphodiesterase (No1)
   H2O + sn-glycerol-3-PC + 2.9551e-07 prot_Q8C0L9 => choline + H+ + Glycerol 2-Phosphate  (cytosol)
   Genes: Gpcpd1

99. MA-R07597
   alkyl-glycerone-3-phosphate + 2 H+ + NADPH + fatty acid pool => 2-acyl-1-alkyl-sn-glycero-3-phosphate + H2O + NADP+  (cytosol)

100. (No2)
   pmet_MA-R00633 + 6.4107e-08 prot_Q9QZM3 => H+ + sn-glycerol-3-PC + fatty acid pool  (cytosol)
   Genes: Clcf1

101. (No3)
   pmet_MA-R00633 + 6.1728e-07 prot_P97823 => H+ + sn-glycerol-3-PC + fatty acid pool  (cytosol)
   Genes: Lypla1

102. (No4)
   pmet_MA-R00633 + 6.1728e-07 prot_Q9WTL7 => H+ + sn-glycerol-3-PC + fatty acid pool  (cytosol)
   Genes: Lypla2

103. (No5)
   6.4152e-06 prot_Q8VEB4 + pmet_MA-R00633 => H+ + sn-glycerol-3-PC + fatty acid pool  (cytosol)
   Genes: Pla2g15

104. (No6)
   6.4152e-06 prot_P47713 + pmet_MA-R00633 => H+ + sn-glycerol-3-PC + fatty acid pool  (cytosol)
   Genes: Pla2g4a

105. (No7)
   6.4107e-08 prot_Q3TTY0 + pmet_MA-R00633 => H+ + sn-glycerol-3-PC + fatty acid pool  (cytosol)
   Genes: Plb1

106. (No8)
   pmet_MA-R00633 + 1.1906e-07 prot_Q3TRM4 => H+ + sn-glycerol-3-PC + fatty acid pool  (cytosol)
   Genes: Pnpla6

107. (No9)
   pmet_MA-R00633 + 1.1906e-07 prot_A2AJ88 => H+ + sn-glycerol-3-PC + fatty acid pool  (cytosol)
   Genes: Pnpla7

108. (No10)
   pmet_MA-R00633 + 1.1906e-07 prot_Q8K1N1 => H+ + sn-glycerol-3-PC + fatty acid pool  (cytosol)
   Genes: Pnpla8

109. (No2)
   2.8461e-06 prot_Q8BYI6 + pmet_MA-R00632 => CoA + PC-LD pool  (cytosol)
   Genes: Lpcat2

110. (No3)
   2.8461e-06 prot_Q91V01 + pmet_MA-R00632 => CoA + PC-LD pool  (cytosol)
   Genes: Lpcat3

111. (No4)
   2.8461e-06 prot_Q8R3I2 + pmet_MA-R00632 => CoA + PC-LD pool  (cytosol)
   Genes: Lpcat4

112. (No2)
   6.4152e-06 prot_Q9QXX3 + pmet_MA-R00630 => 2-lysolecithin pool + H+ + fatty acid pool  (cytosol)
   Genes: Pla2g10

113. (No3)
   6.4152e-06 prot_Q9EPR2 + pmet_MA-R00630 => 2-lysolecithin pool + H+ + fatty acid pool  (cytosol)
   Genes: Pla2g12a

114. (No4)
   6.4107e-08 prot_Q99P27 + pmet_MA-R00630 => 2-lysolecithin pool + H+ + fatty acid pool  (cytosol)
   Genes: Pla2g12b

115. (No5)
   6.4152e-06 prot_Q9Z0Y2 + pmet_MA-R00630 => 2-lysolecithin pool + H+ + fatty acid pool  (cytosol)
   Genes: Pla2g1b

116. (No6)
   6.4152e-06 prot_P31482 + pmet_MA-R00630 => 2-lysolecithin pool + H+ + fatty acid pool  (cytosol)
   Genes: Pla2g2a

117. (No7)
   6.4152e-06 prot_P48076 + pmet_MA-R00630 => 2-lysolecithin pool + H+ + fatty acid pool  (cytosol)
   Genes: Pla2g2c

118. (No8)
   6.4152e-06 prot_Q9WVF6 + pmet_MA-R00630 => 2-lysolecithin pool + H+ + fatty acid pool  (cytosol)
   Genes: Pla2g2d

119. (No9)
   6.4152e-06 prot_Q9QUL3 + pmet_MA-R00630 => 2-lysolecithin pool + H+ + fatty acid pool  (cytosol)
   Genes: Pla2g2e

120. (No10)
   6.4152e-06 prot_Q9QZT4 + pmet_MA-R00630 => 2-lysolecithin pool + H+ + fatty acid pool  (cytosol)
   Genes: Pla2g2f

121. (No11)
   6.4152e-06 prot_Q8BZT7 + pmet_MA-R00630 => 2-lysolecithin pool + H+ + fatty acid pool  (cytosol)
   Genes: Pla2g3

122. (No12)
   6.4152e-06 prot_P47713 + pmet_MA-R00630 => 2-lysolecithin pool + H+ + fatty acid pool  (cytosol)
   Genes: Pla2g4a

123. (No13)
   6.4152e-06 prot_P0C871 + pmet_MA-R00630 => 2-lysolecithin pool + H+ + fatty acid pool  (cytosol)
   Genes: Pla2g4b

124. (No14)
   6.4152e-06 prot_Q64GA5 + pmet_MA-R00630 => 2-lysolecithin pool + H+ + fatty acid pool  (cytosol)
   Genes: Pla2g4c

125. (No15)
   6.4152e-06 prot_Q50L43 + pmet_MA-R00630 => 2-lysolecithin pool + H+ + fatty acid pool  (cytosol)
   Genes: Pla2g4d

126. (No16)
   6.4152e-06 prot_Q50L42 + pmet_MA-R00630 => 2-lysolecithin pool + H+ + fatty acid pool  (cytosol)
   Genes: Pla2g4e

127. (No17)
   6.4152e-06 prot_Q50L41 + pmet_MA-R00630 => 2-lysolecithin pool + H+ + fatty acid pool  (cytosol)
   Genes: Pla2g4f

128. (No18)
   6.4152e-06 prot_P97391 + pmet_MA-R00630 => 2-lysolecithin pool + H+ + fatty acid pool  (cytosol)
   Genes: Pla2g5

129. (No19)
   6.4152e-06 prot_P97819 + pmet_MA-R00630 => 2-lysolecithin pool + H+ + fatty acid pool  (cytosol)
   Genes: Pla2g6

130. (No20)
   6.4152e-06 prot_Q8R3U1 + pmet_MA-R00630 => 2-lysolecithin pool + H+ + fatty acid pool  (cytosol)
   Genes: Plaat3

131. (No21)
   6.4107e-08 prot_Q3TTY0 + pmet_MA-R00630 => 2-lysolecithin pool + H+ + fatty acid pool  (cytosol)
   Genes: Plb1

132. (No2)
   2.8461e-06 prot_Q8BYI6 + pmet_MA-R00644 => CoA + PE-LD pool  (cytosol)
   Genes: Lpcat2

133. (No3)
   2.8461e-06 prot_Q91V01 + pmet_MA-R00644 => CoA + PE-LD pool  (cytosol)
   Genes: Lpcat3

134. (No4)
   2.8461e-06 prot_Q8R3I2 + pmet_MA-R00644 => CoA + PE-LD pool  (cytosol)
   Genes: Lpcat4

135. (arm)
   1-acyl-PE pool + H2O => pmet_MA-R00645  (cytosol)
   Genes: Aspg or Clcf1 or Lypla1 or Lypla2 or Pla2g15 or Pla2g4a or Plb1 or Pnpla6 or Pnpla7 or Pnpla8

136. (No1)
   7.5075e-06 prot_A0JNU3 + pmet_MA-R00645 => H+ + sn-glycerol-3-PE + fatty acid pool  (cytosol)
   Genes: Aspg

137. (No1)
   H2O + sn-glycerol-3-PE + 2.9551e-07 prot_Q8C0L9 => ethanolamine + H+ + sn-glycerol-3-phosphate  (cytosol)
   Genes: Gpcpd1

138. (No2)
   6.4107e-08 prot_Q9QZM3 + pmet_MA-R00645 => H+ + sn-glycerol-3-PE + fatty acid pool  (cytosol)
   Genes: Clcf1

139. (No3)
   6.1728e-07 prot_P97823 + pmet_MA-R00645 => H+ + sn-glycerol-3-PE + fatty acid pool  (cytosol)
   Genes: Lypla1

140. (No4)
   6.1728e-07 prot_Q9WTL7 + pmet_MA-R00645 => H+ + sn-glycerol-3-PE + fatty acid pool  (cytosol)
   Genes: Lypla2

141. (No5)
   6.4152e-06 prot_Q8VEB4 + pmet_MA-R00645 => H+ + sn-glycerol-3-PE + fatty acid pool  (cytosol)
   Genes: Pla2g15

142. (No6)
   6.4152e-06 prot_P47713 + pmet_MA-R00645 => H+ + sn-glycerol-3-PE + fatty acid pool  (cytosol)
   Genes: Pla2g4a

143. (No7)
   6.4107e-08 prot_Q3TTY0 + pmet_MA-R00645 => H+ + sn-glycerol-3-PE + fatty acid pool  (cytosol)
   Genes: Plb1

144. (No8)
   1.1906e-07 prot_Q3TRM4 + pmet_MA-R00645 => H+ + sn-glycerol-3-PE + fatty acid pool  (cytosol)
   Genes: Pnpla6

145. (No9)
   1.1906e-07 prot_A2AJ88 + pmet_MA-R00645 => H+ + sn-glycerol-3-PE + fatty acid pool  (cytosol)
   Genes: Pnpla7

146. (No10)
   1.1906e-07 prot_Q8K1N1 + pmet_MA-R00645 => H+ + sn-glycerol-3-PE + fatty acid pool  (cytosol)
   Genes: Pnpla8

147. (No2)
   6.4152e-06 prot_Q9QXX3 + pmet_MA-R00643 => 1-acyl-PE pool + H+ + fatty acid pool  (cytosol)
   Genes: Pla2g10

148. (No3)
   6.4152e-06 prot_Q9EPR2 + pmet_MA-R00643 => 1-acyl-PE pool + H+ + fatty acid pool  (cytosol)
   Genes: Pla2g12a

149. (No4)
   6.4107e-08 prot_Q99P27 + pmet_MA-R00643 => 1-acyl-PE pool + H+ + fatty acid pool  (cytosol)
   Genes: Pla2g12b

150. (No5)
   6.4152e-06 prot_Q9Z0Y2 + pmet_MA-R00643 => 1-acyl-PE pool + H+ + fatty acid pool  (cytosol)
   Genes: Pla2g1b

151. (No6)
   6.4152e-06 prot_P31482 + pmet_MA-R00643 => 1-acyl-PE pool + H+ + fatty acid pool  (cytosol)
   Genes: Pla2g2a

152. (No7)
   6.4152e-06 prot_P48076 + pmet_MA-R00643 => 1-acyl-PE pool + H+ + fatty acid pool  (cytosol)
   Genes: Pla2g2c

153. (No8)
   6.4152e-06 prot_Q9WVF6 + pmet_MA-R00643 => 1-acyl-PE pool + H+ + fatty acid pool  (cytosol)
   Genes: Pla2g2d

154. (No9)
   6.4152e-06 prot_Q9QUL3 + pmet_MA-R00643 => 1-acyl-PE pool + H+ + fatty acid pool  (cytosol)
   Genes: Pla2g2e

155. (No10)
   6.4152e-06 prot_Q9QZT4 + pmet_MA-R00643 => 1-acyl-PE pool + H+ + fatty acid pool  (cytosol)
   Genes: Pla2g2f

156. (No11)
   6.4152e-06 prot_Q8BZT7 + pmet_MA-R00643 => 1-acyl-PE pool + H+ + fatty acid pool  (cytosol)
   Genes: Pla2g3

157. (No12)
   6.4152e-06 prot_P47713 + pmet_MA-R00643 => 1-acyl-PE pool + H+ + fatty acid pool  (cytosol)
   Genes: Pla2g4a

158. (No13)
   6.4152e-06 prot_P0C871 + pmet_MA-R00643 => 1-acyl-PE pool + H+ + fatty acid pool  (cytosol)
   Genes: Pla2g4b

159. (No14)
   6.4152e-06 prot_Q64GA5 + pmet_MA-R00643 => 1-acyl-PE pool + H+ + fatty acid pool  (cytosol)
   Genes: Pla2g4c

160. (No15)
   6.4152e-06 prot_Q50L43 + pmet_MA-R00643 => 1-acyl-PE pool + H+ + fatty acid pool  (cytosol)
   Genes: Pla2g4d

161. (No16)
   6.4152e-06 prot_Q50L42 + pmet_MA-R00643 => 1-acyl-PE pool + H+ + fatty acid pool  (cytosol)
   Genes: Pla2g4e

162. (No17)
   6.4152e-06 prot_Q50L41 + pmet_MA-R00643 => 1-acyl-PE pool + H+ + fatty acid pool  (cytosol)
   Genes: Pla2g4f

163. (No18)
   6.4152e-06 prot_P97391 + pmet_MA-R00643 => 1-acyl-PE pool + H+ + fatty acid pool  (cytosol)
   Genes: Pla2g5

164. (No19)
   6.4152e-06 prot_P97819 + pmet_MA-R00643 => 1-acyl-PE pool + H+ + fatty acid pool  (cytosol)
   Genes: Pla2g6

165. (No20)
   6.4152e-06 prot_Q8R3U1 + pmet_MA-R00643 => 1-acyl-PE pool + H+ + fatty acid pool  (cytosol)
   Genes: Plaat3

166. (No21)
   6.4107e-08 prot_Q3TTY0 + pmet_MA-R00643 => 1-acyl-PE pool + H+ + fatty acid pool  (cytosol)
   Genes: Plb1

167. (No2)
   0.00017921 prot_Q80TA1 + pmet_MA-R00614 => CMP + H+ + PE-LD pool  (cytosol)
   Genes: Selenoi

168. (arm)
   1,2-diacylglycerol-LD-PS pool + CDP-ethanolamine => pmet_MA-R00615  (cytosol)
   Genes: Cept1 or Selenoi

169. (No1)
   0.00017921 prot_Q8BGS7 + pmet_MA-R00615 => CMP + H+ + PE-PS-LD pool  (cytosol)
   Genes: Cept1

170. (No1)
   CO2 + PE-PS-LD pool + 1.462e-05 prot_Q8BSF4 => H+ + PS-LD pool  (cytosol)
   Genes: Pisd

171. (arm)
   H2O + PS-LD pool => pmet_MA-R00660  (cytosol)
   Genes: Pld1 or Pld2 or Pld3 or Pld4

172. (No1)
   0.00029869 prot_Q9Z280 + pmet_MA-R00660 => H+ + phosphatidate-LD-PS pool + serine  (cytosol)
   Genes: Pld1

173. (arm)
   H2O + phosphatidate-LD-PS pool => pmet_MA-R00599  (cytosol)
   Genes: Lpin1 or Lpin2 or Lpin3 or Plpp1 or Plpp2 or Plpp3 or Plpp4 or Plpp5 or Plppr2 or Plppr3 or Plppr4

174. (No1)
   7.8468e-07 prot_Q91ZP3 + pmet_MA-R00599 => 1,2-diacylglycerol-LD-PS pool + Pi  (cytosol)
   Genes: Lpin1

175. (No2)
   7.8468e-07 prot_Q99PI5 + pmet_MA-R00599 => 1,2-diacylglycerol-LD-PS pool + Pi  (cytosol)
   Genes: Lpin2

176. (No3)
   7.8468e-07 prot_Q99PI4 + pmet_MA-R00599 => 1,2-diacylglycerol-LD-PS pool + Pi  (cytosol)
   Genes: Lpin3

177. (No4)
   7.8468e-07 prot_Q61469 + pmet_MA-R00599 => 1,2-diacylglycerol-LD-PS pool + Pi  (cytosol)
   Genes: Plpp1

178. (No5)
   7.8468e-07 prot_Q9DAX2 + pmet_MA-R00599 => 1,2-diacylglycerol-LD-PS pool + Pi  (cytosol)
   Genes: Plpp2

179. (No6)
   7.8468e-07 prot_Q99JY8 + pmet_MA-R00599 => 1,2-diacylglycerol-LD-PS pool + Pi  (cytosol)
   Genes: Plpp3

180. (No7)
   7.8468e-07 prot_Q0VBU9 + pmet_MA-R00599 => 1,2-diacylglycerol-LD-PS pool + Pi  (cytosol)
   Genes: Plpp4

181. (No8)
   7.8468e-07 prot_Q3UMZ3 + pmet_MA-R00599 => 1,2-diacylglycerol-LD-PS pool + Pi  (cytosol)
   Genes: Plpp5

182. (No9)
   7.8468e-07 prot_Q8VCY8 + pmet_MA-R00599 => 1,2-diacylglycerol-LD-PS pool + Pi  (cytosol)
   Genes: Plppr2

183. (No10)
   7.8468e-07 prot_Q7TPB0 + pmet_MA-R00599 => 1,2-diacylglycerol-LD-PS pool + Pi  (cytosol)
   Genes: Plppr3

184. (No11)
   0.00023148 prot_Q7TME0 + pmet_MA-R00599 => 1,2-diacylglycerol-LD-PS pool + Pi  (cytosol)
   Genes: Plppr4

185. (No2)
   0.00029869 prot_P97813 + pmet_MA-R00660 => H+ + phosphatidate-LD-PS pool + serine  (cytosol)
   Genes: Pld2

186. (No3)
   1.1906e-07 prot_O35405 + pmet_MA-R00660 => H+ + phosphatidate-LD-PS pool + serine  (cytosol)
   Genes: Pld3

187. (No4)
   1.1906e-07 prot_Q8BG07 + pmet_MA-R00660 => H+ + phosphatidate-LD-PS pool + serine  (cytosol)
   Genes: Pld4

188. (No2)
   0.00017921 prot_Q80TA1 + pmet_MA-R00615 => CMP + H+ + PE-PS-LD pool  (cytosol)
   Genes: Selenoi

189. (No1)
   ethanolamine-phosphate + SAM + 0.00046296 prot_Q9DBG1 => H+ + N-methylethanolamine-phosphate + SAH  (cytosol)
   Genes: Cyp27a1

190. (No1)
   N-methylethanolamine-phosphate + SAM + 0.00046296 prot_Q9DBG1 => 2 H+ + phosphodimethylethanolamine + SAH  (cytosol)
   Genes: Cyp27a1

191. (No1)
   phosphodimethylethanolamine + SAM + 0.00046296 prot_Q9DBG1 => phosphocholine + SAH  (cytosol)
   Genes: Cyp27a1

192. (No2)
   5.1071e-06 prot_O55229 + pmet_MA-R00648 => ADP + ethanolamine-phosphate + H+  (cytosol)
   Genes: Chkb

193. (No3)
   pmet_MA-R00648 + 1.7361 prot_Q9D4V0 => ADP + ethanolamine-phosphate + H+  (cytosol)
   Genes: Etnk1

194. (No4)
   pmet_MA-R00648 + 1.7361 prot_A7MCT6 => ADP + ethanolamine-phosphate + H+  (cytosol)
   Genes: Etnk2

195. (No2)
   0.00017921 prot_Q8C025 + pmet_MA-R00625 => CMP + H+ + PC-LD pool  (cytosol)
   Genes: Chpt1

196. (No2)
   pmet_MA-R00638 + 8.3417e-06 prot_Q811Q9 => CDP-choline + PPi  (cytosol)
   Genes: Pcyt1b

197. (No2)
   pmet_MA-R00636 + 3.6155e-06 prot_O55229 => ADP + H+ + phosphocholine  (cytosol)
   Genes: Chkb

198. (No2)
   pmet_MA-R00641 + 1.9384e-07 prot_Q03311 => acetate + choline + H+  (cytosol)
   Genes: Bche

199. (arm)
   1-organyl-2-lyso-sn-glycero-3-phosphocholine + acetyl-CoA => pmet_MA-R07613  (cytosol)
   Genes: Lpcat1 or Lpcat2

200. (No1)
   2.8461e-06 prot_Q3TFD2 + pmet_MA-R07613 => 2-acetyl-1-alkyl-sn-glycero-3-phosphocholine + CoA  (cytosol)
   Genes: Lpcat1

201. (arm)
   2-acetyl-1-alkyl-sn-glycero-3-phosphocholine + H2O => pmet_MA-R07611  (cytosol)
   Genes: Aspg or Pafah1b1 or Pafah1b2 or Pafah1b3 or Pafah2

202. (No1)
   7.5075e-06 prot_A0JNU3 + pmet_MA-R07611 => 1-organyl-2-lyso-sn-glycero-3-phosphocholine + acetate + H+  (cytosol)
   Genes: Aspg

203. (No2)
   pmet_MA-R07611 + 7.5075e-06 prot_P63005 => 1-organyl-2-lyso-sn-glycero-3-phosphocholine + acetate + H+  (cytosol)
   Genes: Pafah1b1

204. (No3)
   pmet_MA-R07611 + 7.5075e-06 prot_Q61206 => 1-organyl-2-lyso-sn-glycero-3-phosphocholine + acetate + H+  (cytosol)
   Genes: Pafah1b2

205. (No4)
   pmet_MA-R07611 + 7.5075e-06 prot_Q61205 => 1-organyl-2-lyso-sn-glycero-3-phosphocholine + acetate + H+  (cytosol)
   Genes: Pafah1b3

206. (No5)
   pmet_MA-R07611 + 7.5075e-06 prot_Q8VDG7 => 1-organyl-2-lyso-sn-glycero-3-phosphocholine + acetate + H+  (cytosol)
   Genes: Pafah2

207. (arm)
   2-acetyl-1-alkyl-sn-glycero-3-phosphocholine + H2O => pmet_MA-R08518  (cytosol)
   Genes: Aspg or Pafah1b1 or Pafah1b2 or Pafah1b3 or Pafah2

208. (No1)
   7.5075e-06 prot_A0JNU3 + pmet_MA-R08518 => 1-alkyl-2-lysoglycerol-3-phosphocholine + acetate + H+  (cytosol)
   Genes: Aspg

209. (arm)
   1-alkyl-2-lysoglycerol-3-phosphocholine + acetyl-CoA => pmet_MA-R08521  (cytosol)
   Genes: Lpcat1 or Lpcat2 or Lpcat4

210. (No1)
   2.8461e-06 prot_Q3TFD2 + pmet_MA-R08521 => 2-acetyl-1-alkyl-sn-glycero-3-phosphocholine + CoA  (cytosol)
   Genes: Lpcat1

211. (No2)
   2.8461e-06 prot_Q8BYI6 + pmet_MA-R08521 => 2-acetyl-1-alkyl-sn-glycero-3-phosphocholine + CoA  (cytosol)
   Genes: Lpcat2

212. (No3)
   2.8461e-06 prot_Q8R3I2 + pmet_MA-R08521 => 2-acetyl-1-alkyl-sn-glycero-3-phosphocholine + CoA  (cytosol)
   Genes: Lpcat4

213. (No2)
   7.5075e-06 prot_P63005 + pmet_MA-R08518 => 1-alkyl-2-lysoglycerol-3-phosphocholine + acetate + H+  (cytosol)
   Genes: Pafah1b1

214. (No3)
   7.5075e-06 prot_Q61206 + pmet_MA-R08518 => 1-alkyl-2-lysoglycerol-3-phosphocholine + acetate + H+  (cytosol)
   Genes: Pafah1b2